Oxidative Phosphorylation in Escherichia coli str. K-12 substr. MG1655
Subsystem of OPyruModel (HelgeMonsson/MasterThesis), a genome-scale metabolic model of Escherichia coli str. K-12 substr. MG1655. It holds 52 reactions and 103 genes.
The model file names no subsystems; reactions are grouped by the subsystem or pathway that their identifiers have in BiGG, VMH, KEGG or MetaCyc, so a group may be only a fragment of its pathway.

1. ATP synthase (four protons for one ATP) (periplasm) (ATPS4rpp), EC 3.6.3.14
   ADP [cytosol] + 4 H+ [periplasm] + Phosphate [cytosol] <-> ATP [cytosol] + H2O [cytosol] + 3 H+ [cytosol]
   Genes: (atpI and atpC and atpG and atpH and atpA and atpD and atpB and atpF and atpE) or (atpC and atpG and atpH and atpA and atpD and atpB and atpF and atpE)

2. Gamma-butyrobetainyl-CoA: carnitine CoA transferase (CRNBTCT), EC 2.8.3.21
   Gamma-butyrobetainyl-CoA + L-Carnitine <-> L-Carnitinyl-CoA + Gamma-butyrobetaine  (cytosol)
   Genes: caiB

3. Carnitine-CoA racemase (CRNCAR), EC 5.1.1
   L-Carnitinyl-CoA <-> D-carnitinyl-CoA  (cytosol)
   Genes: caiD

4. Crotonobetainyl-CoA: carnitine CoA transferase (CRNCBCT), EC 2.8.3.21
   L-Carnitine + Crotonobetainyl-CoA <-> L-Carnitinyl-CoA + Crotonobetaine  (cytosol)
   Genes: caiB

5. Carnityl-CoA dehydratse (CRNCDH), EC 4.2.1.149
   L-Carnitinyl-CoA <-> Crotonobetainyl-CoA + H2O  (cytosol)
   Genes: caiD

6. Crotonobetaine-CoA Ligase (CTBTCAL2)
   ATP + CoA + Crotonobetaine -> ADP + Crotonobetainyl-CoA + Phosphate  (cytosol)
   Genes: caiC

7. Carnitine-CoA Ligase (CRNCAL2)
   ATP + CoA + L-Carnitine -> ADP + L-Carnitinyl-CoA + Phosphate  (cytosol)
   Genes: caiC

8. D-Carnitine-CoA Ligase (CRNDCAL2)
   ATP + CoA + D-Carnitine -> ADP + D-carnitinyl-CoA + Phosphate  (cytosol)
   Genes: caiC

9. Cytochrome oxidase bd (ubiquinol-8: 2 protons) (periplasm) (CYTBDpp)
   2 H+ [cytosol] + 0.5 O2 [cytosol] + Ubiquinol-8 [cytosol] -> H2O [cytosol] + 2 H+ [periplasm] + Ubiquinone-8 [cytosol]
   Genes: (appC and appB) or (cydB and cydA and cydX)

10. Cytochrome oxidase bo3 (ubiquinol-8: 4 protons) (periplasm) (CYTBO3_4pp)
   4 H+ [cytosol] + 0.5 O2 [cytosol] + Ubiquinol-8 [cytosol] -> H2O [cytosol] + 4 H+ [periplasm] + Ubiquinone-8 [cytosol]
   Genes: cyoA and cyoB and cyoD and cyoC

11. Formate dehydrogenase (quinone-8) (periplasm) (FDH4pp)
   Formate [periplasm] + 2 H+ [cytosol] + Ubiquinone-8 [cytosol] -> CO2 [periplasm] + H+ [periplasm] + Ubiquinol-8 [cytosol]
   Genes: (fdoH and fdoG and fdoI) or (fdnG and fdnI and fdnH)

12. Glycerol-3-phosphate dehydrogenase (ubiquinone-8) (G3PD5)
   Glycerol 3-phosphate + Ubiquinone-8 -> Dihydroxyacetone phosphate + Ubiquinol-8  (cytosol)
   Genes: (glpC and glpB and glpA) or glpD

13. Glucose dehydrogenase (ubiquinone-8 as acceptor) (periplasm) (GLCDpp)
   D-Glucose [periplasm] + H2O [periplasm] + Ubiquinone-8 [cytosol] -> D-Gluconate [periplasm] + H+ [periplasm] + Ubiquinol-8 [cytosol]
   Genes: gcd or yliI

14. Hydrogenase (ubiquinone-8: 2 protons) (periplasm) (HYD1pp)
   Hydrogen [cytosol] + 2 H+ [cytosol] + Ubiquinone-8 [cytosol] -> 2 H+ [periplasm] + Ubiquinol-8 [cytosol]
   Genes: (hyaB and hyaC and hyaA) or (hybC and hybO and hybA and hybB) or (hycD and hycC and hycB and hycF and hycE and hycG)

15. D-lactate dehydrogenase (LDH_D2)
   D-Lactate + Ubiquinone-8 -> Pyruvate + Ubiquinol-8  (cytosol)
   Genes: dld

16. Pyruvate oxidase (POX)
   H2O + Pyruvate + Ubiquinone-8 -> Acetate + CO2 + Ubiquinol-8  (cytosol)
   Genes: poxB

17. L-Lactate dehydrogenase (ubiquinone) (L_LACD2), EC 1.1.2.3
   L-Lactate + Ubiquinone-8 -> Pyruvate + Ubiquinol-8  (cytosol)
   Genes: (ykgG and ykgE and ykgF) or lldD

18. NADH dehydrogenase (ubiquinone-8 & 3 protons) (periplasm) (NADH16pp), EC 1.6.5.3
   4 H+ [cytosol] + NADH [cytosol] + Ubiquinone-8 [cytosol] -> 3 H+ [periplasm] + NAD+ [cytosol] + Ubiquinol-8 [cytosol]
   Genes: nuoK and nuoM and nuoF and nuoH and nuoL and nuoA and nuoN and nuoB and nuoG and nuoI and nuoC and nuoJ and nuoE

19. NADH dehydrogenase (ubiquinone-8 ) (NADH5)
   H+ + NADH + Ubiquinone-8 -> NAD+ + Ubiquinol-8  (cytosol)
   Genes: ndh or kefF or yieF or wrbA

20. NADPH Quinone Reductase (Ubiquinone-8) (NADPHQR2)
   H+ + NADPH + Ubiquinone-8 -> NADP+ + Ubiquinol-8  (cytosol)
   Genes: mdaB

21. NAD transhydrogenase (NADTRHD), EC 1.6.1.1, 1.6.1.2, 1.6.1.3
   NAD+ + NADPH -> NADH + NADP+  (cytosol)
   Genes: sthA

22. Nitrate reductase (Ubiquinol-8) (periplasm) (NO3R1pp)
   2 H+ [cytosol] + Nitrate [cytosol] + Ubiquinol-8 [cytosol] -> H2O [cytosol] + 2 H+ [periplasm] + Nitrite [cytosol] + Ubiquinone-8 [cytosol]
   Genes: (narY and narZ and narW and narV) or (narG and narI and narJ and narH)

23. Nitrite Reductase (NADH) (NTRIR2x), EC 1.7.1.15, 1.7.1.4
   5 H+ + 3 NADH + Nitrite -> 2 H2O + 3 NAD+ + Ammonium  (cytosol)
   Genes: nirD and nirB

24. Polyphosphate kinase (PPK)
   ATP + Phosphate -> ADP + Diphosphate  (cytosol)
   Genes: ppk

25. Polyphosphate kinase (PPK2)
   ATP + Diphosphate -> ADP + Inorganic triphosphate  (cytosol)
   Genes: ppk

26. Quinol monooxygenase (Ubiquinol-8) (QMO2)
   2 O2 + Ubiquinol-8 -> 2 H+ + 2 Superoxide anion + Ubiquinone-8  (cytosol)
   Genes: ygiN

27. Succinate dehydrogenase (irreversible) (SUCDi)
   Ubiquinone-8 + Succinate -> Fumarate + Ubiquinol-8  (cytosol)
   Genes: sdhC and sdhD and sdhA and sdhB

28. NAD(P) transhydrogenase (periplasm) (THD2pp), EC 1.6.1.1
   2 H+ [periplasm] + NADH [cytosol] + NADP+ [cytosol] -> 2 H+ [cytosol] + NAD+ [cytosol] + NADPH [cytosol]
   Genes: pntB and pntA

29. Thioredoxin reductase (NADPH) (TRDR), EC 1.6.4.5, 1.8.1.9
   H+ + NADPH + Oxidized thioredoxin -> NADP+ + Reduced thioredoxin  (cytosol)
   Genes: (trxB and trxA) or (trxC and trxB)

30. Cytochrome oxidase bd (menaquinol-8: 2 protons) (periplasm) (CYTBD2pp)
   2 H+ [cytosol] + Menaquinol 8 [cytosol] + 0.5 O2 [cytosol] -> H2O [cytosol] + 2 H+ [periplasm] + Menaquinone 8 [cytosol]
   Genes: appC and appB

31. Formate Dehydrogenase (menaquinone-8) (periplasm) (FDH5pp)
   Formate [periplasm] + 2 H+ [cytosol] + Menaquinone 8 [cytosol] -> CO2 [periplasm] + H+ [periplasm] + Menaquinol 8 [cytosol]
   Genes: (fdnG and fdnI and fdnH) or (fdoH and fdoG and fdoI)

32. Dimethyl sulfoxide reductase (Menaquinol 8) (DMSOR1)
   Dimethyl sulfoxide + Menaquinol 8 -> Dimethyl sulfide + H2O + Menaquinone 8  (cytosol)
   Genes: (ynfG and ynfH and ynfF and ynfE) or (dmsB and dmsC and dmsA)

33. Glycerol-3-phosphate dehydrogenase (menaquinone-8) (G3PD6)
   Glycerol 3-phosphate + Menaquinone 8 -> Dihydroxyacetone phosphate + Menaquinol 8  (cytosol)
   Genes: glpC and glpB and glpA

34. Dimethyl sulfoxide reductase (Menaquinol 8) (periplasm) (DMSOR1pp)
   Dimethyl sulfoxide [periplasm] + Menaquinol 8 [cytosol] -> Dimethyl sulfide [periplasm] + H2O [periplasm] + Menaquinone 8 [cytosol]
   Genes: torZ and torY

35. Hydrogenase (menaquinone8: 2 protons) (periplasm) (HYD2pp)
   Hydrogen [cytosol] + 2 H+ [cytosol] + Menaquinone 8 [cytosol] -> 2 H+ [periplasm] + Menaquinol 8 [cytosol]
   Genes: (hyaB and hyaC and hyaA) or (hybC and hybO and hybA and hybB)

36. Nitrate reductase (Menaquinol-8) (periplasm) (NO3R2pp)
   2 H+ [cytosol] + Menaquinol 8 [cytosol] + Nitrate [cytosol] -> H2O [cytosol] + 2 H+ [periplasm] + Menaquinone 8 [cytosol] + Nitrite [cytosol]
   Genes: (narY and narZ and narW and narV) or (narG and narI and narJ and narH)

37. L-Lactate dehydrogenase (menaquinone) (L_LACD3), EC 1.1.2.3
   L-Lactate + Menaquinone 8 -> Menaquinol 8 + Pyruvate  (cytosol)
   Genes: (ykgE and ykgG and ykgF) or lldD

38. Quinol monooxygenase (menaquinol 8) (QMO3)
   Menaquinol 8 + 2 O2 -> 2 H+ + Menaquinone 8 + 2 Superoxide anion  (cytosol)
   Genes: ygiN

39. NADH dehydrogenase (menaquinone-8 & 0 protons) (NADH10)
   H+ + Menaquinone 8 + NADH -> Menaquinol 8 + NAD+  (cytosol)
   Genes: ndh or yieF or kefF or wrbA

40. Trimethylamine N-oxide reductase (menaquinol 8) (TMAOR1)
   H+ + Menaquinol 8 + Trimethylamine N-oxide -> H2O + Menaquinone 8 + Trimethylamine  (cytosol)
   Genes: (dmsB and dmsC and dmsA) or (ynfG and ynfH and ynfF and ynfE)

41. NADH dehydrogenase (menaquinone-8 & 3 protons) (periplasm) (NADH17pp), EC 1.6.5.3
   4 H+ [cytosol] + Menaquinone 8 [cytosol] + NADH [cytosol] -> 3 H+ [periplasm] + Menaquinol 8 [cytosol] + NAD+ [cytosol]
   Genes: nuoK and nuoM and nuoF and nuoH and nuoL and nuoA and nuoN and nuoB and nuoG and nuoI and nuoC and nuoJ and nuoE

42. Trimethylamine N-oxide reductase (menaquinol 8) (periplasm) (TMAOR1pp)
   H+ [periplasm] + Menaquinol 8 [cytosol] + Trimethylamine N-oxide [periplasm] -> H2O [periplasm] + Menaquinone 8 [cytosol] + Trimethylamine [periplasm]
   Genes: (torA and torC) or (torZ and torY)

43. NADPH Quinone Reductase (Menaquinone-8) (NADPHQR3)
   H+ + Menaquinone 8 + NADPH -> Menaquinol 8 + NADP+  (cytosol)
   Genes: mdaB

44. Dimethyl sulfoxide reductase (Demethylmenaquinol 8) (DMSOR2)
   2-Demethylmenaquinol 8 + Dimethyl sulfoxide -> 2-Demethylmenaquinone 8 + Dimethyl sulfide + H2O  (cytosol)
   Genes: dmsB and dmsC and dmsA

45. Glycerol-3-phosphate dehydrogenase (demethylmenaquinone-8) (G3PD7), EC 1.1.99.5
   2-Demethylmenaquinone 8 + Glycerol 3-phosphate -> 2-Demethylmenaquinol 8 + Dihydroxyacetone phosphate  (cytosol)
   Genes: glpC and glpB and glpA

46. Dimethyl sulfoxide reductase (Demethylmenaquinol 8) (periplasm) (DMSOR2pp)
   2-Demethylmenaquinol 8 [cytosol] + Dimethyl sulfoxide [periplasm] -> 2-Demethylmenaquinone 8 [cytosol] + Dimethyl sulfide [periplasm] + H2O [periplasm]
   Genes: torZ and torY

47. Hydrogenase (Demethylmenaquinone-8: 2 protons) (periplasm) (HYD3pp), EC 1.18.99.1
   2-Demethylmenaquinone 8 [cytosol] + Hydrogen [cytosol] + 2 H+ [cytosol] -> 2-Demethylmenaquinol 8 [cytosol] + 2 H+ [periplasm]
   Genes: (hyaB and hyaC and hyaA) or (hybC and hybO and hybA and hybB)

48. Trimethylamine N-oxide reductase (demethylmenaquinol 8) (TMAOR2)
   2-Demethylmenaquinol 8 + H+ + Trimethylamine N-oxide -> 2-Demethylmenaquinone 8 + H2O + Trimethylamine  (cytosol)
   Genes: dmsB and dmsC and dmsA

49. NADH dehydrogenase (demethylmenaquinone-8 & 3 protons) (periplasm) (NADH18pp), EC 1.6.5.3
   2-Demethylmenaquinone 8 [cytosol] + 4 H+ [cytosol] + NADH [cytosol] -> 2-Demethylmenaquinol 8 [cytosol] + 3 H+ [periplasm] + NAD+ [cytosol]
   Genes: nuoK and nuoM and nuoF and nuoH and nuoL and nuoA and nuoN and nuoB and nuoG and nuoI and nuoC and nuoJ and nuoE

50. Trimethylamine N-oxide reductase (demethylmenaquinol 8) (periplasm) (TMAOR2pp)
   2-Demethylmenaquinol 8 [cytosol] + H+ [periplasm] + Trimethylamine N-oxide [periplasm] -> 2-Demethylmenaquinone 8 [cytosol] + H2O [periplasm] + Trimethylamine [periplasm]
   Genes: (torA and torC) or (torZ and torY)

51. NADH dehydrogenase (demethylmenaquinone-8 & 0 protons) (NADH9)
   2-Demethylmenaquinone 8 + H+ + NADH -> 2-Demethylmenaquinol 8 + NAD+  (cytosol)
   Genes: ndh or wrbA or kefF or yieF

52. NADPH Quinone Reductase (2-Demethylmenaquinone-8) (NADPHQR4)
   2-Demethylmenaquinone 8 + H+ + NADPH -> 2-Demethylmenaquinol 8 + NADP+  (cytosol)
   Genes: mdaB